Transport, extracellular in an organism or community that the file does not name
Subsystem of bin29_SPAdes_re-assembly_contigs.fa_assembly.RAST.mdl (vicru93/Community-scale-metabolic-modelling-in-AD), a genome-scale metabolic model of an organism or community that the file does not name. It holds 9 reactions and 6 genes.
The model file names no subsystems; reactions are grouped by the subsystem or pathway that their identifiers have in BiGG, VMH, KEGG or MetaCyc, so a group may be only a fragment of its pathway.

1. L-lactate reversible transport via proton symport
   H+ [extracellular space] + L-Lactate [extracellular space] <=> H+ [cytosol] + L-Lactate [cytosol]
   Genes: bin29_SPAdes_re-assembly_contigs.fa_assembly.RAST.CDS.2211 and bin29_SPAdes_re-assembly_contigs.fa_assembly.RAST.CDS.2211_mRNA
   MetaNetX MNXR101277

2. iron (II) transport via diffusion (extracellular to periplasm)
   Fe2+ [cytosol] <=> Fe2+ [extracellular space]
   Genes: bin29_SPAdes_re-assembly_contigs.fa_assembly.RAST.CDS.1366_mRNA and bin29_SPAdes_re-assembly_contigs.fa_assembly.RAST.CDS.331 and bin29_SPAdes_re-assembly_contigs.fa_assembly.RAST.CDS.1366 and bin29_SPAdes_re-assembly_contigs.fa_assembly.RAST.CDS.331_mRNA
   MetaNetX MNXR99505

3. pyruvate reversible transport via proton symport
   Pyruvate [extracellular space] + H+ [extracellular space] <=> Pyruvate [cytosol] + H+ [cytosol]
   MetaNetX MNXR103385

4. acetate reversible transport via proton symport, EC 2.A.1.13.-
   Acetate [extracellular space] + H+ [extracellular space] <=> Acetate [cytosol] + H+ [cytosol]
   MetaNetX MNXR95429

5. Methanol diffusion
   Methanol [extracellular space] <=> Methanol [cytosol]
   MetaNetX MNXR101464

6. sulfite transport via diffusion (extracellular to periplasm)
   Sulfite [cytosol] <=> Sulfite [extracellular space]
   MetaNetX MNXR104460

7. S-adenosylmethionine permease SAM3
   S-Adenosyl-L-methionine [extracellular space] + H+ [extracellular space] => S-Adenosyl-L-methionine [cytosol] + H+ [cytosol]
   MetaNetX MNXR95810

8. GABA-specific permease
   H+ [extracellular space] + 5-Aminolevulinate [extracellular space] => H+ [cytosol] + 5-Aminolevulinate [cytosol]
   MetaNetX MNXR95061

9. NADP transporter
   NADP [extracellular space] => NADP [cytosol]
   MetaNetX MNXR101896